Degradation of aromatic compounds - Parastagonospora nodorum
KEGG pathway pno01220
Organism: Parastagonospora nodorum (Eukaryotes > Fungi > Ascomycetes > Dothideomycetes)
Projected from a reference pathway through KEGG orthologs, so not all of it need apply to this organism.
Class: Pathway map

Reactions:
Benzoate => 4-Hydroxybenzoate. Benzoate + [Reduced NADPH---hemoprotein reductase] + Oxygen <=> 4-Hydroxybenzoate + [Oxidized NADPH---hemoprotein reductase] + H2O (R01295, EC 1.14.14.92). Catalysed by benzoate 4-monooxygenase: SNOG_04264.
epsilon-Caprolactone => 6-Hydroxyhexanoic acid. epsilon-Caprolactone + H2O <=> 6-Hydroxyhexanoic acid (R03751, EC 3.1.1.17). Catalysed by gluconolactonase: SNOG_09892, SNOG_12135, SNOG_12409.
6-Hydroxyhexanoic acid => Adipate semialdehyde. 6-Hydroxyhexanoic acid + NADP+ <=> Adipate semialdehyde + NADPH + H+ (R05231, EC 1.1.1.2). Catalysed by alcohol dehydrogenase (NADP+): SNOG_06853, SNOG_15139, SNOG_15229, SNOG_15556, SNOG_16422.
1-Hydroxymethylnaphthalene => 1-Naphthaldehyde. 1-Hydroxymethylnaphthalene + NAD+ <=> 1-Naphthaldehyde + NADH + H+ (R06917, EC 1.1.1.1). Catalysed by S-(hydroxymethyl)glutathione dehydrogenase / alcohol dehydrogenase: SNOG_10471; alcohol dehydrogenase, propanol-preferring: SNOG_00802, SNOG_03921, SNOG_07665, SNOG_08675, SNOG_10173, SNOG_10756, SNOG_13842.
(2-Naphthyl)methanol => 2-Naphthaldehyde. (2-Naphthyl)methanol + NAD+ <=> 2-Naphthaldehyde + NADH + H+ (R06927, EC 1.1.1.1). Catalysed by S-(hydroxymethyl)glutathione dehydrogenase / alcohol dehydrogenase: SNOG_10471; alcohol dehydrogenase, propanol-preferring: SNOG_00802, SNOG_03921, SNOG_07665, SNOG_08675, SNOG_10173, SNOG_10756, SNOG_13842.
